Cardiolipin Biosynthesis CL(i-12:0/i-16:0/a-13:0/i-17:0) (SMP0052384, PW053292)

Organism: Homo sapiens
Category: Disease

Summary
Cardiolipin (CL) is an important component of the inner mitochondrial membrane where it constitutes about 20% of the total lipid composition. It is essential for the optimal function of numerous enzymes that are involved in mitochondrial energy metabolism. (Wikipedia) Cardiolipin biosynthesis occurs mainly in the mitochondria, but there also exists an alternative synthesis route for CDP-diacylglycerol that takes place in the endoplasmic reticulum. This second route may supplement this pathway. All membrane-localized enzymes are coloured dark green in the image. First, dihydroxyacetone phosphate (or glycerone phosphate) from glycolysis is used by the cytosolic enzyme glycerol-3-phosphate dehydrogenase [NAD(+)] to synthesize sn-glycerol 3-phosphate. Second, the mitochondrial outer membrane enzyme glycerol-3-phosphate acyltransferase esterifies an acyl-group to the sn-1 position of sn-glycerol 3-phosphate to form 1-acyl-sn-glycerol 3-phosphate (lysophosphatidic acid or LPA). Third, the enzyme 1-acyl-sn-glycerol-3-phosphate acyltransferase converts LPA into phosphatidic acid (PA or 1,2-diacyl-sn-glycerol 3-phosphate) by esterifying an acyl-group to the sn-2 position of the glycerol backbone. PA is then transferred to the inner mitochondrial membrane to continue cardiolipin synthesis. Fourth, magnesium-dependent phosphatidate cytidylyltransferase catalyzes the conversion of PA into CDP-diacylglycerol. Fifth, CDP-diacylglycerol--glycerol-3-phosphate 3-phosphatidyltransferase synthesizes phosphatidylglycerophosphate (PGP). Sixth, phosphatidylglycerophosphatase and protein-tyrosine phosphatase dephosphorylates PGP to form phosphatidylglycerol (PG). Last, cardiolipin synthase catalyzes the synthesis of cardiolipin by transferring a phosphatidyl group from a second CDP-diacylglycerol to PG. It requires a divalent metal cation cofactor. Newly synthesized cardiolipins undergo remodeling, a process carried out by the enzyme tafazzin. A mutated tafazzin gene disrupts this post-synthetic remodeling and causes Barth syndrome (BTHS), an X-linked human disease (PMID: 16973164). BTHS patients seem to lack acyl specificity and consequently, many potential cardiolipin species can exist (PMID: 16226238).

Proteins
Phosphatidate cytidylyltransferase 2 (CDS2, O95674); Cardiolipin synthase (CRLS1, Q9UJA2); CDP-diacylglycerol--glycerol-3-phosphate 3-phosphatidyltransferase, mitochondrial (PGS1, Q32NB8); Glycerol-3-phosphate acyltransferase 1, mitochondrial (GPAM, Q9HCL2); Glycerol-3-phosphate dehydrogenase [NAD(+)], cytoplasmic (GPD1, P21695); Phosphatidylglycerophosphatase and protein-tyrosine phosphatase 1 (PTPMT1, Q8WUK0); 1-acyl-sn-glycerol-3-phosphate acyltransferase epsilon (AGPAT5, Q9NUQ2)

Metabolites
CDP-DG(a-13:0/i-17:0); CDP-DG(i-12:0/i-16:0); CL(i-12:0/i-16:0/a-13:0/i-17:0); Coenzyme A; Cytidine monophosphate; Cytidine triphosphate; Dihydroxyacetone phosphate; Glycerol 3-phosphate; Hydrogen Ion; Isododecanoyl-CoA; Isohexadecanoyl-CoA; LPA(i-12:0/0:0); NAD; NADH; PA(i-12:0/i-16:0); PG(i-12:0/i-16:0); PGP(i-12:0/i-16:0); Phosphate; Pyrophosphate; Water

Reactions and transport
1. NADH + Dihydroxyacetone phosphate + Hydrogen Ion => NAD + Glycerol 3-phosphate; catalysed by Glycerol-3-phosphate dehydrogenase [NAD(+)], cytoplasmic (GPD1)
2. Isododecanoyl-CoA + Glycerol 3-phosphate => Coenzyme A + LPA(i-12:0/0:0); catalysed by Glycerol-3-phosphate acyltransferase 1, mitochondrial (GPAM)
3. LPA(i-12:0/0:0) + Isohexadecanoyl-CoA => Coenzyme A + PA(i-12:0/i-16:0); catalysed by 1-acyl-sn-glycerol-3-phosphate acyltransferase epsilon (AGPAT5)
4. Cytidine triphosphate + PA(i-12:0/i-16:0) => CDP-DG(i-12:0/i-16:0) + Pyrophosphate; catalysed by Phosphatidate cytidylyltransferase 2 (CDS2); EC 2.7.7.41
5. CDP-DG(i-12:0/i-16:0) + Glycerol 3-phosphate => Cytidine monophosphate + PGP(i-12:0/i-16:0); catalysed by CDP-diacylglycerol--glycerol-3-phosphate 3-phosphatidyltransferase, mitochondrial (PGS1); EC 2.7.8.5
6. Water + PGP(i-12:0/i-16:0) => PG(i-12:0/i-16:0) + Phosphate; catalysed by Phosphatidylglycerophosphatase and protein-tyrosine phosphatase 1 (PTPMT1)
7. CDP-DG(a-13:0/i-17:0) + PG(i-12:0/i-16:0) => Cytidine monophosphate + CL(i-12:0/i-16:0/a-13:0/i-17:0); catalysed by Cardiolipin synthase (CRLS1)

Linked pathways
Glycolysis via Dihydroxyacetone phosphate

References
PMID 16678169, PMID 21173190, PMID 22409430, PMID 18238778, PMID 16460752, PMID 24549054, PMID 7772607, PMID 14702039, PMID 17974005